A KEGG organism pathway
Organism: Zymomonas mobilis subsp. mobilis ATCC 10988 (Prokaryotes > Bacteria > Alphaproteobacteria > Zymomonas)
Projected from a reference pathway through KEGG orthologs, so not all of it need apply to this organism.

Genes:
Zmob_1152: flagellar hook-basal body complex subunit FliE [K02408]
Zmob_1153: flagellar M-ring protein FliF [K02409]
Zmob_1154: flagellar motor switch protein FliG [K02410]
Zmob_1155: conserved hypothetical protein [K02411]
Zmob_1156: ATPase, FliI/YscN family [K02412; EC 7.4.2.8]
Zmob_1159: flagellar basal body-associated protein FliL [K02415]
Zmob_1160: surface presentation of antigens (SPOA) protein [K02416]
Zmob_1161: flagellar motor switch protein FliN [K02417]
Zmob_1162: flagellar biosynthetic protein FliO [K02418]
Zmob_1163: flagellar biosynthetic protein FliP [K02419]
Zmob_1164: export protein FliQ family 3 [K02420]
Zmob_1165: flagellar biosynthetic protein FliR [K02421]
Zmob_1145: flagellar biosynthesis protein FlhA [K02400]
Zmob_1166: type III secretion exporter [K02401]
Zmob_1142: conserved hypothetical protein [K02386]
Zmob_1138: flagellar basal-body rod protein FlgB [K02387]
Zmob_1137: flagellar basal-body rod protein FlgC [K02388]
Zmob_1136: flagellar hook capping protein [K02389]
Zmob_1135: flagellar hook-basal body protein [K02390]
Zmob_1134: flagellar basal-body rod protein FlgF [K02391]
Zmob_1133: flagellar basal-body rod protein FlgG [K02392]
Zmob_1132: flagellar L-ring protein [K02393]
Zmob_1131: flagellar P-ring protein [K02394]
Zmob_1130: Flagellar protein FlgJ-like protein [K02395]
Zmob_1129: flagellar hook-associated protein FlgK [K02396]
Zmob_1128: flagellin domain protein [K02397]
Zmob_1150: flagellin domain protein [K02406]
Zmob_1167: flagellar hook-associated 2 domain protein [K02407]
Zmob_1168: flagellar protein FliS [K02422]
Zmob_1127: chemotaxis MotA protein [K02556]
Zmob_1139: MotA/TolQ/ExbB proton channel [K02556]
Zmob_1126: OmpA/MotB domain protein [K02557]
Zmob_1140: conserved hypothetical protein [K02557]
Zmob_1143: Anti-sigma-28 factor FlgM family protein [K02398]
Zmob_1517: RNA polymerase, sigma 70 subunit, RpoD [K03086]
Zmob_0446: sigma54 specific transcriptional regulator, Fis family [K10941]
Zmob_0833: RNA polymerase, sigma 54 subunit, RpoN [K03092]
Zmob_1151: sigma54 specific transcriptional regulator, Fis family [K10943]
Zmob_1147: RNA polymerase, sigma 28 subunit, FliA/WhiG subfamily [K02405]

This pathway is Flagellar assembly - Zymomonas mobilis subsp. mobilis ATCC 10988.
KEGG pathway zmm02040
Class: Cellular Processes > Cell motility
